# Ubiquinone and other terpenoid-quinone biosynthesis - Moraxella catarrhalis 25240
KEGG pathway mcs00130
Organism: Moraxella catarrhalis 25240 (Prokaryotes > Bacteria > other Gammaproteobacteria > Moraxella)
The steps and any description are KEGG's general ones. This genome's genes are matched to them by orthology.
Class: Metabolism > Metabolism of cofactors and vitamins

Ubiquinone biosynthesis, prokaryotes, chorismate (+ polyprenyl-PP) => ubiquinol (module M00117, partly present)
1) Chorismate <=> 4-Hydroxybenzoate. 4-Hydroxybenzoate + Pyruvate <=> Chorismate (R01302, EC 4.1.3.40). Catalysed by chorismate lyase: DR90_326.
2) 4-Hydroxybenzoate + all-trans-Polyprenyl diphosphate => 4-Hydroxy-3-polyprenylbenzoate. all-trans-Polyprenyl diphosphate + 4-Hydroxybenzoate <=> 4-Hydroxy-3-polyprenylbenzoate + Diphosphate (R05000, EC 2.5.1.39). Catalysed by 4-hydroxybenzoate polyprenyltransferase: ubiA (DR90_584).
3) 4-Hydroxy-3-polyprenylbenzoate => 2-Polyprenylphenol. Reaction R04985. No gene is listed for this step.
4) 2-Polyprenylphenol => 2-Polyprenyl-6-hydroxyphenol. 2-Polyprenylphenol + NADPH + H+ + Oxygen <=> 2-Polyprenyl-6-hydroxyphenol + NADP+ + H2O (R08768, EC 1.14.13.240). Catalysed by 2-polyprenylphenol 6-hydroxylase: DR90_816.
5) 2-Polyprenyl-6-hydroxyphenol => 2-Polyprenyl-6-methoxyphenol. 2-Polyprenyl-6-hydroxyphenol + S-Adenosyl-L-methionine <=> 2-Polyprenyl-6-methoxyphenol + S-Adenosyl-L-homocysteine (R08769, EC 2.1.1.222). Catalysed by 2-polyprenyl-6-hydroxyphenyl methylase / 3-demethylubiquinone-9 3-methyltransferase: ubiG (DR90_147).
6) 2-Polyprenyl-6-methoxyphenol => 2-Methoxy-6-all-trans-polyprenyl-1,4-benzoquinol. 2-Polyprenyl-6-methoxyphenol + Oxygen <=> 2-Methoxy-6-all-trans-polyprenyl-1,4-benzoquinol + H2O (R12658, EC 1.14.13.-). Catalysed by 2-octaprenyl-6-methoxyphenol hydroxylase: DR90_658.
7) 2-Methoxy-6-all-trans-polyprenyl-1,4-benzoquinol => 5-Methoxy-2-methyl-3-(all-trans-polyprenyl)benzene-1,4-diol. S-Adenosyl-L-methionine + 2-Methoxy-6-all-trans-polyprenyl-1,4-benzoquinol <=> S-Adenosyl-L-homocysteine + 5-Methoxy-2-methyl-3-(all-trans-polyprenyl)benzene-1,4-diol (R09737, EC 2.1.1.201). Catalysed by demethylmenaquinone methyltransferase / 2-methoxy-6-polyprenyl-1,4-benzoquinol methylase: ubiE (DR90_1292).
8) 5-Methoxy-2-methyl-3-(all-trans-polyprenyl)benzene-1,4-diol => 3-Demethylubiquinol. Reaction R12067. No gene is listed for this step.
9) 3-Demethylubiquinol => Ubiquinol. S-Adenosyl-L-methionine + 3-Demethylubiquinol <=> S-Adenosyl-L-homocysteine + Ubiquinol (R12657, EC 2.1.1.64). Catalysed by 2-polyprenyl-6-hydroxyphenyl methylase / 3-demethylubiquinone-9 3-methyltransferase: ubiG.

Further reactions
- Demethylmenaquinol => Menaquinol. Demethylmenaquinol + S-Adenosyl-L-methionine <=> Menaquinol + S-Adenosyl-L-homocysteine (R09736, EC 2.1.1.163). Catalysed by demethylmenaquinone methyltransferase / 2-methoxy-6-polyprenyl-1,4-benzoquinol methylase: ubiE.
- Phylloquinone => Phylloquinol. Phylloquinone + NADH + H+ <=> Phylloquinol + NAD+ (R03816, EC 1.6.5.2). Catalysed by NAD(P)H dehydrogenase (quinone): DR90_434.
- Menaquinone => Menaquinol. Menaquinone + H+ + NADH <=> Menaquinol + NAD+ (R02964, EC 1.6.5.2). Catalysed by NAD(P)H dehydrogenase (quinone): DR90_434.
- 3-(4-Hydroxyphenyl)pyruvate => Homogentisate. 3-(4-Hydroxyphenyl)pyruvate + Oxygen <=> Homogentisate + CO2 (R02521, EC 1.13.11.27). Catalysed by 4-hydroxyphenylpyruvate dioxygenase: DR90_883.
- 2-Polyprenyl-6-methoxyphenol + Oxygen <=> 2-Polyprenyl-6-methoxy-1,4-benzoquinone + H2O (R08773, EC 1.14.13.-). Catalysed by 2-octaprenyl-6-methoxyphenol hydroxylase: DR90_658.
- 2-Polyprenyl-6-methoxy-1,4-benzoquinone + S-Adenosyl-L-methionine <=> 2-Polyprenyl-3-methyl-6-methoxy-1,4-benzoquinone + S-Adenosyl-L-homocysteine (R08774). Catalysed by demethylmenaquinone methyltransferase / 2-methoxy-6-polyprenyl-1,4-benzoquinol methylase: ubiE.
